Path2Models BMID000000142611: Butanoate metabolism
Organism: Chlamydia trachomatis L2b/UCH-2
5 reactions and 7 genes.
The model assigns no subsystems; reactions are grouped by the KEGG pathway of their KEGG reaction, so a group may be only a fragment of its pathway. Arrows are two-way because the pipeline did not curate directions.

1. Succinate:ubiquinone oxidoreductase (MNXR35686_i), EC 1.3.5.1
   succinate(2-) + Ubiquinone ⇌ Ubiquinol + fumarate(2-)  (intracellular)
   Genes: L2BUCH2_00618 or L2BUCH2_00619 or L2BUCH2_00620
   KEGG R02164

2. butanal:NADP+ oxidoreductase (CoA-acylating) (MNXR6304_i), EC 1.2.1.10, 1.2.1.57
   H(+) + butanoyl-CoA + NADPH ⇌ butanal + CoA + NADP(+)  (intracellular)
   KEGG R01173

3. R03545 (MNXR5472_i), EC 1.1.1.-
   H(+) + butanal + NADPH ⇌ butan-1-ol + NADP(+)  (intracellular)
   KEGG R03545

4. Acetyl-CoA:formate C-acetyltransferase (MNXR4175_i), EC 1.97.1.4, 2.3.1.54
   CoA + pyruvate ⇌ acetyl-CoA(4-) + formate  (intracellular)
   Genes: L2BUCH2_00250 or L2BUCH2_00251 or L2BUCH2_00252 or L2BUCH2_00584
   KEGG R00212

5. pyruvate:ferredoxin 2-oxidoreductase (CoA-acetylating) (MNXR56605_i), EC 1.2.7.-, 1.2.7.1
   H(+) + CO(2) + reduced ferredoxin + acetyl-CoA(4-) ⇌ CoA + oxidized ferredoxin + pyruvate  (intracellular)
   Genes: L2BUCH2_00250 or L2BUCH2_00251 or L2BUCH2_00252 or L2BUCH2_00584
   KEGG R01196

Genes: L2BUCH2_00250, L2BUCH2_00251, L2BUCH2_00252, L2BUCH2_00584, L2BUCH2_00618, L2BUCH2_00619, L2BUCH2_00620